One subsystem of Path2Models BMID000000140691, a genome-scale metabolic model of Rickettsia rickettsii str. Colombia: 1 reaction and 1 gene.
The model assigns no subsystems; reactions are grouped by the KEGG pathway of their KEGG reaction, so a group may be only a fragment of its pathway. Arrows are two-way because the pipeline did not curate directions.

1. UDP-glucose:NAD+ 6-oxidoreductase, EC 1.1.1.22
   H2O + UDP-D-glucose(2-) + 2 NAD(+) <=> 3 H(+) + 2 NADH(2-) + UDP-alpha-D-glucuronate(3-)  (intracellular)
   Genes: RPL_06675
   KEGG R00286

Subsystem: Ascorbate and aldarate metabolism